Cardiolipin Biosynthesis CL(14:0/20:3(11Z,14Z,17Z)/16:0/18:2(9Z,12Z)) (SMP0201877)

Organism: Homo sapiens
Category: Metabolite Pathway / Metabolic

Description:
Cardiolipin (CL) is an important component of the inner mitochondrial membrane where it constitutes about 20% of the total lipid composition. It is essential for the optimal function of numerous enzymes that are involved in mitochondrial energy metabolism (Wikipedia). Cardiolipin biosynthesis occurs mainly in the mitochondria, but there also exists an alternative synthesis route for CDP-diacylglycerol that takes place in the endoplasmic reticulum. This second route may supplement this pathway. All membrane-localized enzymes are coloured dark green in the image. First, dihydroxyacetone phosphate (or glycerone phosphate) from glycolysis is used by the cytosolic enzyme glycerol-3-phosphate dehydrogenase [NAD(+)] to synthesize sn-glycerol 3-phosphate. Second, the mitochondrial outer membrane enzyme glycerol-3-phosphate acyltransferase esterifies an acyl-group to the sn-1 position of sn-glycerol 3-phosphate to form 1-acyl-sn-glycerol 3-phosphate (lysophosphatidic acid or LPA). Third, the enzyme 1-acyl-sn-glycerol-3-phosphate acyltransferase converts LPA into phosphatidic acid (PA or 1,2-diacyl-sn-glycerol 3-phosphate) by esterifying an acyl-group to the sn-2 position of the glycerol backbone. PA is then transferred to the inner mitochondrial membrane to continue cardiolipin synthesis. Fourth, magnesium-dependent phosphatidate cytidylyltransferase catalyzes the conversion of PA into CDP-diacylglycerol. Fifth, CDP-diacylglycerol--glycerol-3-phosphate 3-phosphatidyltransferase synthesizes phosphatidylglycerophosphate (PGP). Sixth, phosphatidylglycerophosphatase and protein-tyrosine phosphatase dephosphorylates PGP to form phosphatidylglycerol (PG). Last, cardiolipin synthase catalyzes the synthesis of cardiolipin by transferring a phosphatidyl group from a second CDP-diacylglycerol to PG. It requires a divalent metal cation cofactor.

Reactions among these elements:
1. Dihydroxyacetone phosphate + NADH => Glycerol 3-phosphate + NAD; catalysed by Glycerol-3-phosphate dehydrogenase [NAD(+)], cytoplasmic (GPD1)
2. Tetradecanoyl-CoA  + Glycerol 3-phosphate => Coenzyme A + LysoPA(14:0/0:0); catalysed by Glycerol-3-phosphate acyltransferase (GPAM), glycerol-3-phosphate acyltransferase

Proteins:
Glycerol-3-phosphate dehydrogenase [NAD(+)], cytoplasmic (GPD1, P21695); 1-Acyl-sn-glycerol-3-phosphate acyltransferase epsilon (AGPAT5, Q9NUQ2); Phosphatidate cytidylyltransferase 2 (CDS2, O95674); CDP-diacylglycerol--glycerol-3-phosphate 3-phosphatidyltransferase, mitochondrial (PGS1, Q32NB8); Phosphatidylglycerophosphatase and protein-tyrosine phosphatase 1 (PTPMT1, Q8WUK0); Cardiolipin synthase (CRLS1, Q9UJA2); Glycerol-3-phosphate acyltransferase

Genes in the diagram:
GPAM

Metabolites:
CDP-DG(16:0/18:2(9Z,12Z)); Coenzyme A; Cytidine monophosphate; Cytidine triphosphate; Dihydroxyacetone phosphate; Eicosatrienoyl-CoA; Glycerol 3-phosphate; Hydrogen Ion; LysoPA(14:0/0:0); NAD; NADH; PG(16:0/16:0); Phosphate; Pyrophosphate; Tetradecanoyl-CoA ; Water

References:
PMID 16678169, PMID 21173190, PMID 22409430, PMID 18238778, PMID 24549054, PMID 7772607, PMID 14702039, PMID 17974005